PHAs Metabolism in an organism or community that the file does not name
Subsystem of lane122s000517_bin.2.s (franciscozorrilla/soil_auxo), a genome-scale metabolic model of an organism or community that the file does not name. It holds 3 reactions.
The model file names no subsystems; reactions are grouped by the subsystem or pathway that their identifiers have in BiGG, VMH, KEGG or MetaCyc, so a group may be only a fragment of its pathway.

1. 3 Hydroxyacyl ACPCoA Transacylase
   (R)-3-Hydroxyoctanoyl-[acyl-carrier protein] + Coenzyme A <-> Acyl carrier protein + (R)-Hydroxyoctanoyl-CoA  (cytosol)
   MetaNetX MNXR94875

2. 3 hydroxyacyl Coa dehydratase   3R  3 hydroxyoctanoyl CoA
   (R)-Hydroxyoctanoyl-CoA <-> H2O + Trans-Oct-2-enoyl-CoA  (cytosol)

3. 3R  3 Hydroxyacyl CoANADP oxidoreductase, EC 1.1.1.36
   3-Oxooctanoyl-CoA + H+ + Nicotinamide adenine dinucleotide phosphate - reduced <-> (R)-Hydroxyoctanoyl-CoA + Nicotinamide adenine dinucleotide phosphate  (cytosol)
   MetaNetX MNXR104024